2015_07_30_model (marichards/methanococcus): Folate Biosynthesis
Organism: an organism or community that the file does not name
6 reactions and 2 genes.

reaction | equation | compartment | EC | gene rule | PMID
GTP 7,8-8,9-dihydrolase | H2O + GTP => Formamidopyrimidine_nucleoside_triphosphate | cytosol | 3.5.4.16 | mmp0034 | -
Formamidopyrimidine nucleoside triphosphate 7,8-8,9-dihydrolase | H2O + Formamidopyrimidine_nucleoside_triphosphate <=> H + 2_5-Diaminopyrimidine_nucleoside_triphosphate + Formate | cytosol | 3.5.4.16 | mmp0034 | -
GTP 7,8-8,9-dihydrolase | 2_5-Diaminopyrimidine_nucleoside_triphosphate <=> 2_5-Diamino-6-5'-triphosphoryl-3'_4'-trihydroxy-2'-oxopentyl-_amino-4-oxopyrimidine | cytosol | 3.5.4.16, 6.-.-.- | mmp0034 | -
2-Amino-4-hydroxy-6-(erythro-1,2,3-trihydroxypropyl) | 2_5-Diamino-6-5'-triphosphoryl-3'_4'-trihydroxy-2'-oxopentyl-_amino-4-oxopyrimidine => H2O + 7_8-Dihydroneopterin_3'-triphosphate | cytosol | 3.5.4.16 | mmp0034 | -
GTP 7,8-8,9-dihydrolase | H2O + GTP => H + Formate + 7_8-Dihydroneopterin_3'-triphosphate | cytosol | 3.5.4.16 | mmp0034 | -
dUTP nucleotidohydrolase | H2O + dUTP => PPi + dUMP | cytosol | 3.6.1.19, 3.6.1.23 | mmp1075 | -